Path2Models BMID000000142295: Carbon fixation in photosynthetic organisms
Organism: Helicobacter cetorum (strain ATCC BAA-429 / MIT 00-7128)
17 reactions and 12 genes.
The model assigns no subsystems; reactions are grouped by the KEGG pathway of their KEGG reaction, so a group may be only a fragment of its pathway. Arrows are two-way because the pipeline did not curate directions.

reaction | equation | compartment | EC | gene rule | PMID
MNXR2184_i: D-fructose-1,6-bisphosphate D-glyceraldehyde-3-phosphate-lyase (glycerone-phosphate-forming) | D-fructofuranose 1,6-bisphosphate(4-) <=> D-glyceraldehyde 3-phosphate + glycerone phosphate | intracellular | 4.1.2.13 | HCW_06020 | -
MNXR2549_i: D-glyceraldehyde-3-phosphate:NAD+ oxidoreductase (phosphorylating) | H(+) + NADH(2-) + 3-phosphonato-D-glyceroyl phosphate(4-) <=> D-glyceraldehyde 3-phosphate + NAD(+) + phosphate | intracellular | 1.2.1.12, 1.2.1.13, 1.2.1.59 | HCW_00920 or HCW_05795 | -
MNXR5115_i: D-glyceraldehyde-3-phosphate aldose-ketose-isomerase | glycerone phosphate <=> D-glyceraldehyde 3-phosphate | intracellular | 5.3.1.1 | HCW_02990 | -
MNXR56324_i: Sedoheptulose-7-phosphate:D-glyceraldehyde-3-phosphate glycolaldehyde transferase | sedoheptulose 7-phosphate(2-) + D-glyceraldehyde 3-phosphate <=> D-xylulose 5-phosphate(2-) + D-ribose 5-phosphate | intracellular | 2.2.1.1 | HCW_06830 | -
MNXR55894_i: D-ribose-5-phosphate aldose-ketose-isomerase | D-ribulose 5-phosphate(2-) <=> D-ribose 5-phosphate | intracellular | 5.3.1.20, 5.3.1.6 | HCW_06270 | -
MNXR4653_i: D-Ribulose-5-phosphate 3-epimerase | D-xylulose 5-phosphate(2-) <=> D-ribulose 5-phosphate(2-) | intracellular | 5.1.3.1 | HCW_01035 | -
MNXR35646_i: D-Fructose 6-phosphate:D-glyceraldehyde-3-phosphate glycolaldehyde transferase | D-xylulose 5-phosphate(2-) + D-erythrose 4-phosphate(2-) <=> D-glyceraldehyde 3-phosphate + beta-D-fructofuranose 6-phosphate(2-) | intracellular | 2.2.1.1 | HCW_06830 | -
MNXR2550_i: D-glyceraldehyde-3-phosphate:NADP+ oxidoreductase (phosphorylating) | H(+) + 3-phosphonato-D-glyceroyl phosphate(4-) + NADPH <=> NADP(+) + D-glyceraldehyde 3-phosphate + phosphate | intracellular | 1.2.1.13, 1.2.1.59 | HCW_00920 or HCW_05795 | -
MNXR3471_i: (S)-Malate:NADP+ oxidoreductase(oxaloacetate-decarboxylating) | CO(2) + pyruvate + NADPH <=> NADP(+) + (S)-malate | intracellular | 1.1.1.38, 1.1.1.39, 1.1.1.40, 4.1.1.3 | HCW_01140 | -
MNXR3470_i: (S)-malate:NAD+ oxidoreductase (decarboxylating) | NAD(+) + (S)-malate <=> NADH(2-) + CO(2) + pyruvate | intracellular | 1.1.1.38, 1.1.1.39, 1.1.1.40, 4.1.1.3 | HCW_01140 | -
MNXR4381_i: phosphate:oxaloacetate carboxy-lyase (adding phosphate;phosphoenolpyruvate-forming) | H(+) + oxaloacetate + phosphate <=> CO(2) + H2O + phosphoenolpyruvate | intracellular | 4.1.1.31 | HCW_04530 | -
MNXR4383_i: ATP:oxaloacetate carboxy-lyase (transphosphorylating;phosphoenolpyruvate-forming) | CO(2) + ADP + phosphoenolpyruvate <=> ATP + oxaloacetate | intracellular | 4.1.1.49 | HCW_04530 | -
MNXR32641_i: L-Aspartate:2-oxoglutarate aminotransferase | oxaloacetate + L-glutamate <=> 2-oxoglutarate + L-aspartate(1-) | intracellular | 2.6.1.1 | HCW_05690 | -
MNXR32635_i: L-Alanine:2-oxoglutarate aminotransferase | pyruvate + L-glutamate <=> 2-oxoglutarate + L-alanine zwitterion | intracellular | 2.6.1.2 | HCW_05690 | -
MNXR39683_i: D-Fructose-1,6-bisphosphate 1-phosphohydrolase | H2O + D-fructofuranose 1,6-bisphosphate(4-) <=> beta-D-fructofuranose 6-phosphate(2-) + phosphate | intracellular | 3.1.3.11 | HCW_01030 | -
MNXR2186_i: Sedoheptulose 1,7-bisphosphate D-glyceraldehyde-3-phosphate-lyase | D-erythrose 4-phosphate(2-) + glycerone phosphate <=> sedoheptulose 1,7-bisphosphate(4-) | intracellular | 4.1.2.-, 4.1.2.13 | HCW_06020 | -
MNXR4189_i: ATP:3-phospho-D-glycerate 1-phosphotransferase | 3-phosphonato-D-glyceroyl phosphate(4-) + ADP <=> 3-phospho-D-glycerate + ATP | intracellular | 2.7.2.3 | HCW_00910 | -